One subsystem of KBase model GCF_000265425.1, a genome-scale metabolic model of Terriglobus roseus DSM 18391: 98 reactions and 19 genes.
The model file names no subsystems; reactions are grouped by the subsystem or pathway that their identifiers have in BiGG, VMH, KEGG or MetaCyc, so a group may be only a fragment of its pathway.

reaction | equation | compartment | EC | gene rule | PMID
Lysophospholipase L1 (2-acylglycerophosphoethanolamine, n-C16:1) (periplasm) | H2O + 1-Acyl-sn-glycero-3-phosphoethanolamine hexadec-9-enoyl <=> H+ + Glycerophosphoethanolamine + hexadecenoate | cytosol | 3.1.1.5 | TERRO_RS02475 | -
Lysophospholipase L2 (2-acylglycerophosphoethanolamine, n-C12:0) | H2O + 2-Acyl-sn-glycero-3-phosphoethanolamine dodecanoyl <=> H+ + Glycerophosphoethanolamine + ddca | cytosol | 3.1.1.5 | TERRO_RS02475 | -
Lysophospholipase L1 (2-acylglycerophosphoethanolamine, n-C18:1) (periplasm) | H2O + L-2-Lysophosphatidylethanolamine <=> H+ + Glycerophosphoethanolamine + octadecenoate | cytosol | 3.1.1.5 | TERRO_RS02475 | -
Lysophospholipase L2 (2-acylglycerophosphoethanolamine, n-C16:0) | H2O + 2-Acyl-sn-glycero-3-phosphoethanolamine (n-C16:0) <=> H+ + Palmitate + Glycerophosphoethanolamine | cytosol | 3.1.1.5 | TERRO_RS02475 | -
Lysophospholipase L1 (2-acylglycerophosphotidate, n-C16:0) (periplasm) | H2O + 1-hexadecanoyl-sn-glycerol 3-phosphate <=> 2 H+ + Glycerol-3-phosphate + Palmitate | cytosol | 3.1.1.5 | TERRO_RS02475 | -
Lysophospholipase L2 (2-acylglycerophosphotidate, n-C12:0) | H2O + 2-dodecanoyl-sn-glycerol 3-phosphate <=> 2 H+ + Glycerol-3-phosphate + ddca | cytosol | 3.1.1.5 | TERRO_RS02475 | -
Lysophospholipase L1 (2-acylglycerophosphotidate, n-C12:0) (periplasm) | H2O + 1-dodecanoyl-sn-glycerol 3-phosphate <=> H+ + Glycerol-3-phosphate + ddca | cytosol | 3.1.1.5 | TERRO_RS02475 | -
Lysophospholipase L2 (2-acylglycerophosphotidate, n-C18:1) | H2O + 2-octadec-11-enoyl-sn-glycerol 3-phosphate <=> 2 H+ + Glycerol-3-phosphate + octadecenoate | cytosol | 3.1.1.5 | TERRO_RS02475 | -
Lysophospholipase L1 (2-acylglycerophosphotidate, n-C18:1) (periplasm) | H2O + 1-octadec-11-enoyl-sn-glycerol 3-phosphate <=> 2 H+ + Glycerol-3-phosphate + octadecenoate | cytosol | 3.1.1.5 | TERRO_RS02475 | -
sn-Glycerol-3-phosphate:NADP+ 2-oxidoreductase | NADP + Glycerol-3-phosphate <=> NADPH + H+ + Glycerone-phosphate | cytosol | 1.1.1.94 | TERRO_RS04630 | -
sn-Glycerol-3-phosphate:NAD+ 2-oxidoreductase | NAD + Glycerol-3-phosphate <=> NADH + H+ + Glycerone-phosphate | cytosol | 1.1.1.8, 1.1.1.94 | TERRO_RS04630 | -
sn-Glycerol-3-phosphate:(acceptor) 2-oxidoreductase | FAD + H+ + Glycerol-3-phosphate <=> Glycerone-phosphate + FADH2 | cytosol | 1.1.5.3, 1.1.99.5 | TERRO_RS00345 | -
glycerol-3-phosphate acyltransferase (C18:0) | H+ + Glycerol-3-phosphate + Octadecanoyl-ACP => ACP + 1-octadecanoyl-sn-glycerol 3-phosphate | cytosol | 2.3.1.15 | TERRO_RS04635 and TERRO_RS20035 | -
Lysophospholipase L1 (2-acylglycerophosphotidate, n-C18:0) (periplasm) | H2O + 1-octadecanoyl-sn-glycerol 3-phosphate <=> H+ + Glycerol-3-phosphate + ocdca | cytosol | 3.1.1.5 | TERRO_RS02475 | -
Phosphatidylglycerol synthase (n-C16:0) | Glycerol-3-phosphate + CDP-1,2-dihexadecanoylglycerol <=> CMP + Phosphatidylglycerophosphate dihexadecanoyl | cytosol | 2.7.8.5 | TERRO_RS20440 and TERRO_RS13680 and TERRO_RS00125 | -
phosphatidylglycerol phosphate phosphatase (n-C16:0) | H2O + Phosphatidylglycerophosphate dihexadecanoyl => Phosphate + H+ + Phosphatidylglycerol dihexadecanoyl | cytosol | 3.1.3.27 | TERRO_RS04650 | -
Phosphatidylglycerol synthase (n-C18:1) | Glycerol-3-phosphate + CDP-1,2-dioctadec-11-enoylglycerol <=> CMP + Phosphatidylglycerophosphate dioctadec-11-enoyl | cytosol | 2.7.8.5 | TERRO_RS20440 and TERRO_RS13680 and TERRO_RS00125 | -
phosphatidylglycerol phosphate phosphatase (n-C18:1) | H2O + Phosphatidylglycerophosphate dioctadec-11-enoyl => Phosphate + H+ + Phosphatidylglycerol dioctadec-11-enoyl | cytosol | 3.1.3.27 | TERRO_RS04650 | -
Lysophospholipase L2 (2-acylglycerophosphotidate, n-C18:0) | H2O + 2-octadecanoyl-sn-glycerol 3-phosphate <=> 2 H+ + Glycerol-3-phosphate + ocdca | cytosol | 3.1.1.5 | TERRO_RS02475 | -
Lysophospholipase L2 (2-acylglycerophosphotidate, n-C16:1) | H2O + 2-hexadec-9-enoyl-sn-glycerol 3-phosphate <=> 2 H+ + Glycerol-3-phosphate + hexadecenoate | cytosol | 3.1.1.5 | TERRO_RS02475 | -
glycerol-3-phosphate acyltransferase (C12:0) | Glycerol-3-phosphate + Dodecanoyl-ACP => ACP + 1-dodecanoyl-sn-glycerol 3-phosphate | cytosol | 2.3.1.15 | TERRO_RS04635 and TERRO_RS20035 | -
1-tetradecanoyl-sn-glycerol 3-phosphate O-acyltransferase (n-C12:0) | H+ + Dodecanoyl-ACP + 1-dodecanoyl-sn-glycerol 3-phosphate => ACP + 1,2-didodecanoyl-sn-glycerol 3-phosphate | cytosol | 2.3.1.51 | TERRO_RS22385 and TERRO_RS18530 and TERRO_RS21515 | -
CDP-diacylglycerol synthetase (n-C12:0) | CTP + 1,2-didodecanoyl-sn-glycerol 3-phosphate <=> PPi + H+ + CDP-1,2-didodecanoylglycerol | cytosol | 2.7.7.41 | TERRO_RS04540 | -
Phosphatidylserine syntase (n-C12:0) | L-Serine + CDP-1,2-didodecanoylglycerol => CMP + 2 H+ + phosphatidylserine didodecanoyl | cytosol | 2.7.8.8 | TERRO_RS16775 | -
Phosphatidylserine decarboxylase (n-C12:0) | 2 H+ + phosphatidylserine didodecanoyl <=> CO2 + phosphatidylethanolamine didodecanoyl | cytosol | 4.1.1.65 | TERRO_RS16770 | -
Phosphatidylglycerol synthase (n-C12:0) | Glycerol-3-phosphate + CDP-1,2-didodecanoylglycerol <=> CMP + Phosphatidylglycerophosphate didodecanoyl | cytosol | 2.7.8.5 | TERRO_RS20440 and TERRO_RS13680 and TERRO_RS00125 | -
phosphatidylglycerol phosphate phosphatase (n-C14:0) | H2O + Phosphatidylglycerophosphate didodecanoyl => Phosphate + H+ + Phosphatidylglycerol didodecanoyl | cytosol | 3.1.3.27 | TERRO_RS04650 | -
Phosphatidylglycerol synthase (n-C18:0) | Glycerol-3-phosphate + CDP-1,2-dioctadecanoylglycerol <=> CMP + Phosphatidylglycerophosphate dioctadecanoyl | cytosol | 2.7.8.5 | TERRO_RS20440 and TERRO_RS13680 and TERRO_RS00125 | -
phosphatidylglycerol phosphate phosphatase (n-C18:0) | H2O + Phosphatidylglycerophosphate dioctadecanoyl => Phosphate + H+ + Phosphatidylglycerol dioctadecanoyl | cytosol | 3.1.3.27 | TERRO_RS04650 | -
Lysophospholipase L2 (2-acylglycerophosphotidate, n-C16:0) | H2O + 2-hexadecanoyl-sn-glycerol 3-phosphate <=> 2 H+ + Glycerol-3-phosphate + Palmitate | cytosol | 3.1.1.5 | TERRO_RS02475 | -
glycerol-3-phosphate acyltransferase (C14:0) | Glycerol-3-phosphate + Myristoyl-ACP => ACP + 1-tetradecanoyl-sn-glycerol 3-phosphate | cytosol | 2.3.1.15 | TERRO_RS04635 and TERRO_RS20035 | -
1-tetradecanoyl-sn-glycerol 3-phosphate O-acyltransferase (n-C14:0) | H+ + Myristoyl-ACP + 1-tetradecanoyl-sn-glycerol 3-phosphate => ACP + 1,2-ditetradecanoyl-sn-glycerol 3-phosphate | cytosol | 2.3.1.51 | TERRO_RS22385 and TERRO_RS18530 and TERRO_RS21515 | -
CDP-diacylglycerol synthetase (n-C14:0) | CTP + 1,2-ditetradecanoyl-sn-glycerol 3-phosphate <=> PPi + H+ + CDP-1,2-ditetradecanoylglycerol | cytosol | 2.7.7.41 | TERRO_RS04540 | -
Phosphatidylserine syntase (n-C14:0) | L-Serine + CDP-1,2-ditetradecanoylglycerol => CMP + 2 H+ + phosphatidylserine ditetradecanoyl | cytosol | 2.7.8.8 | TERRO_RS16775 | -
Phosphatidylserine decarboxylase (n-C14:0) | 2 H+ + phosphatidylserine ditetradecanoyl <=> CO2 + phosphatidylethanolamine ditetradecanoyl | cytosol | 4.1.1.65 | TERRO_RS16770 | -
Phosphatidylglycerol synthase (n-C14:0) | Glycerol-3-phosphate + CDP-1,2-ditetradecanoylglycerol <=> CMP + Phosphatidylglycerophosphate ditetradecanoyl | cytosol | 2.7.8.5 | TERRO_RS20440 and TERRO_RS13680 and TERRO_RS00125 | -
phosphatidylglycerol phosphate phosphatase (n-C14:0) | H2O + Phosphatidylglycerophosphate ditetradecanoyl => Phosphate + H+ + Phosphatidylglycerol ditetradecanoyl | cytosol | 3.1.3.27 | TERRO_RS04650 | -
Lysophospholipase L1 (2-acylglycerophosphotidate, n-C14:0) (periplasm) | H2O + 1-tetradecanoyl-sn-glycerol 3-phosphate <=> H+ + Glycerol-3-phosphate + Myristic acid | cytosol | 3.1.1.5 | TERRO_RS02475 | -
glycerol-3-phosphate acyltransferase (C18:1) | 2 H+ + Glycerol-3-phosphate + Octadecenoyl-ACP => ACP + 1-octadec-11-enoyl-sn-glycerol 3-phosphate | cytosol | 2.3.1.15 | TERRO_RS04635 and TERRO_RS20035 | -
1-octadec-7-enoyl-sn-glycerol 3-phosphate O-acyltransferase (n-C18:1) | H+ + Octadecenoyl-ACP + 1-octadec-11-enoyl-sn-glycerol 3-phosphate => ACP + 1,2-dioctadec-11-enoyl-sn-glycerol 3-phosphate | cytosol | 2.3.1.51 | TERRO_RS22385 and TERRO_RS18530 and TERRO_RS21515 | -
CDP-diacylglycerol synthetase (n-C18:1) | CTP + 1,2-dioctadec-11-enoyl-sn-glycerol 3-phosphate <=> PPi + H+ + CDP-1,2-dioctadec-11-enoylglycerol | cytosol | 2.7.7.41 | TERRO_RS04540 | -
Phosphatidylserine syntase (n-C18:1) | L-Serine + CDP-1,2-dioctadec-11-enoylglycerol => CMP + 2 H+ + phosphatidylserine dioctadec-11-enoyl | cytosol | 2.7.8.8 | TERRO_RS16775 | -
Phosphatidylserine decarboxylase (n-C18:1) | 2 H+ + phosphatidylserine dioctadec-11-enoyl <=> CO2 + phosphatidylethanolamine dioctadec-11-enoyl | cytosol | 4.1.1.65 | TERRO_RS16770 | -
Phosphatidylglycerol synthase (n-C14:1) | Glycerol-3-phosphate + CDP-1,2-ditetradec-7-enoylglycerol <=> CMP + Phosphatidylglycerophosphate ditetradec-7-enoyl | cytosol | 2.7.8.5 | TERRO_RS20440 and TERRO_RS13680 and TERRO_RS00125 | -
phosphatidylglycerol phosphate phosphatase (n-C14:1) | H2O + Phosphatidylglycerophosphate ditetradec-7-enoyl => Phosphate + H+ + Phosphatidylglycerol ditetradec-7-enoyl | cytosol | 3.1.3.27 | TERRO_RS04650 | -
Lysophospholipase L2 (2-acylglycerophosphotidate, n-C14:0) | H2O + 2-tetradecanoyl-sn-glycerol 3-phosphate <=> 2 H+ + Glycerol-3-phosphate + Myristic acid | cytosol | 3.1.1.5 | TERRO_RS02475 | -
glycerol-3-phosphate acyltransferase (C14:1) | 2 H+ + Glycerol-3-phosphate + Tetradecenoyl-ACP => ACP + 1-tetradec-7-enoyl-sn-glycerol 3-phosphate | cytosol | 2.3.1.15 | TERRO_RS04635 and TERRO_RS20035 | -
Lysophospholipase L1 (2-acylglycerophosphotidate, n-C14:1) (periplasm) | H2O + 1-tetradec-7-enoyl-sn-glycerol 3-phosphate => 2 H+ + Glycerol-3-phosphate + tetradecenoate | cytosol | 3.1.1.5 | TERRO_RS02475 | -
glycerol-3-phosphate acyltransferase (C16:1) | 2 H+ + Glycerol-3-phosphate + Hexadecenoyl-ACP => ACP + 1-hexadec-9-enoyl-sn-glycerol 3-phosphate | cytosol | 2.3.1.15 | TERRO_RS04635 and TERRO_RS20035 | -
1-hexadec-7-enoyl-sn-glycerol 3-phosphate O-acyltransferase (n-C16:1) | H+ + Hexadecenoyl-ACP + 1-hexadec-9-enoyl-sn-glycerol 3-phosphate => ACP + 1,2-dihexadec-9-enoyl-sn-glycerol 3-phosphate | cytosol | 2.3.1.51 | TERRO_RS18530 and TERRO_RS22385 and TERRO_RS21515 | -
CDP-diacylglycerol synthetase (n-C16:1) | CTP + 1,2-dihexadec-9-enoyl-sn-glycerol 3-phosphate <=> PPi + H+ + CDP-1,2-dihexadec-9-enoylglycerol | cytosol | 2.7.7.41 | TERRO_RS04540 | -
Phosphatidylserine syntase (n-C16:1) | L-Serine + CDP-1,2-dihexadec-9-enoylglycerol => CMP + 2 H+ + phosphatidylserine dihexadec-9-enoyl | cytosol | 2.7.8.8 | TERRO_RS16775 | -
Phosphatidylserine decarboxylase (n-C16:1) | 2 H+ + phosphatidylserine dihexadec-9-enoyl <=> CO2 + phosphatidylethanolamine dihexadec-9enoyl | cytosol | 4.1.1.65 | TERRO_RS16770 | -
Phosphatidylglycerol synthase (n-C16:1) | Glycerol-3-phosphate + CDP-1,2-dihexadec-9-enoylglycerol <=> CMP + Phosphatidylglycerophosphate dihexadec-9-enoyl | cytosol | 2.7.8.5 | TERRO_RS20440 and TERRO_RS13680 and TERRO_RS00125 | -
phosphatidylglycerol phosphate phosphatase (n-C16:1) | H2O + Phosphatidylglycerophosphate dihexadec-9-enoyl => Phosphate + H+ + Phosphatidylglycerol dihexadec-9-enoyl | cytosol | 3.1.3.27 | TERRO_RS04650 | -
Lysophospholipase L1 (2-acylglycerophosphotidate, n-C16:1) (periplasm) | H2O + 1-hexadec-9-enoyl-sn-glycerol 3-phosphate <=> 2 H+ + Glycerol-3-phosphate + hexadecenoate | cytosol | 3.1.1.5 | TERRO_RS02475 | -
glycerol-3-phosphate acyltransferase (C16:0) | 2 H+ + Glycerol-3-phosphate + Palmitoyl-ACP => ACP + 1-hexadecanoyl-sn-glycerol 3-phosphate | cytosol | 2.3.1.15 | TERRO_RS04635 and TERRO_RS20035 | -
1-hexadecanoyl-sn-glycerol 3-phosphate O-acyltransferase (n-C16:0) | H+ + Palmitoyl-ACP + 1-hexadecanoyl-sn-glycerol 3-phosphate => ACP + 1,2-dihexadecanoyl-sn-glycerol 3-phosphate | cytosol | 2.3.1.51 | TERRO_RS18530 and TERRO_RS22385 and TERRO_RS21515 | -
CDP-diacylglycerol synthetase (n-C16:0) | CTP + 1,2-dihexadecanoyl-sn-glycerol 3-phosphate <=> PPi + H+ + CDP-1,2-dihexadecanoylglycerol | cytosol | 2.7.7.41 | TERRO_RS04540 | -
Phosphatidylserine syntase (n-C16:0) | L-Serine + CDP-1,2-dihexadecanoylglycerol => CMP + 2 H+ + phosphatidylserine dihexadecanoyl | cytosol | 2.7.8.8 | TERRO_RS16775 | -
Phosphatidylserine decarboxylase (n-C16:0) | 2 H+ + phosphatidylserine dihexadecanoyl <=> CO2 + phosphatidylethanolamine dihexadecanoyl | cytosol | 4.1.1.65 | TERRO_RS16770 | -
Lysophospholipase L1 (2-acylglycerophosphoglycerol, n-C16:1) (periplasm) | H2O + 1-Acyl-sn-glycero-3-phosphoglycerol hexadec-9-enoyl <=> H+ + Glycerophosphoglycerol + hexadecenoate | cytosol | 3.1.1.5 | TERRO_RS02475 | -
Glycerophosphodiester phosphodiesterase (Glycerophosphoglycerol) | H2O + Glycerophosphoglycerol => H+ + Glycerol-3-phosphate + Glycerol | cytosol | 3.1.4.46 | TERRO_RS18340 and TERRO_RS01590 | -
Lysophospholipase L2 (2-acylglycerophosphoglycerol, n-C12:0) | H2O + 2-Acyl-sn-glycero-3-phosphoglycerol dodecanoyl <=> H+ + ddca + Glycerophosphoglycerol | cytosol | 3.1.1.5 | TERRO_RS02475 | -
Lysophospholipase L1 (2-acylglycerophosphoethanolamine, n-C12:0) (periplasm) | H2O + 1-Acyl-sn-glycero-3-phosphoethanolamine dodecanoyl <=> H+ + Glycerophosphoethanolamine + ddca | cytosol | 3.1.1.5 | TERRO_RS02475 | -
Lysophospholipase L2 (2-acylglycerophosphoethanolamine, n-C18:1) | H2O + 2-Acyl-sn-glycero-3-phosphoethanolamine octadec-11-enoyl <=> H+ + Glycerophosphoethanolamine + octadecenoate | cytosol | 3.1.1.5 | TERRO_RS02475 | -
Lysophospholipase L2 (2-acylglycerophosphoethanolamine, n-C14:0) | H2O + 2-Acyl-sn-glycero-3-phosphoethanolamine tetradecanoyl <=> H+ + Glycerophosphoethanolamine + Myristic acid | cytosol | 3.1.1.5 | TERRO_RS02475 | -
Lysophospholipase L2 (2-acylglycerophosphoethanolamine, n-C18:0) | H2O + 2-Acyl-sn-glycero-3-phosphoethanolamine (n-C18:0) <=> H+ + Glycerophosphoethanolamine + ocdca | cytosol | 3.1.1.5 | TERRO_RS02475 | -
Lysophospholipase L1 (2-acylglycerophosphoethanolamine, n-C14:0) (periplasm) | H2O + 1-Acyl-sn-glycero-3-phosphoethanolamine tetradecanoyl <=> H+ + Glycerophosphoethanolamine + Myristic acid | cytosol | 3.1.1.5 | TERRO_RS02475 | -
sn-Glycero-3-phosphoethanolamine glycerophosphohydrolase | H2O + Glycerophosphoethanolamine => H+ + Glycerol-3-phosphate + Aminoethanol | cytosol | 3.1.4.2, 3.1.4.46 | TERRO_RS18340 and TERRO_RS01590 | -
ethanolamine ammonia-lyase (acetaldehyde-forming) | Aminoethanol => NH3 + Acetaldehyde | cytosol | 4.3.1.7 | TERRO_RS06320 or TERRO_RS06325 | -
Lysophospholipase L1 (2-acylglycerophosphoethanolamine, n-C16:0) (periplasm) | H2O + 1-Acyl-sn-glycero-3-phosphoethanolamine hexadecanoyl <=> H+ + Palmitate + Glycerophosphoethanolamine | cytosol | 3.1.1.5 | TERRO_RS02475 | -
Lysophospholipase L1 (2-acylglycerophosphoglycerol, n-C16:0) (periplasm) | H2O + 1-Acyl-sn-glycero-3-phosphoglycerol hexadecanoyl <=> H+ + Palmitate + Glycerophosphoglycerol | cytosol | 3.1.1.5 | TERRO_RS02475 | -
Lysophospholipase L2 (2-acylglycerophosphoglycerol, n-C16:0) | H2O + 2-Acyl-sn-glycero-3-phosphoglycerol hexadecanoyl <=> H+ + Palmitate + Glycerophosphoglycerol | cytosol | 3.1.1.5 | TERRO_RS02475 | -
Lysophospholipase L1 (2-acylglycerophosphoglycerol, n-C18:0) (periplasm) | H2O + 1-Acyl-sn-glycero-3-phosphoglycerol octadecanoyl <=> H+ + ocdca + Glycerophosphoglycerol | cytosol | 3.1.1.5 | TERRO_RS02475 | -
Lysophospholipase L2 (2-acylglycerophosphoglycerol, n-C18:0) | H2O + 2-Acyl-sn-glycero-3-phosphoglycerol octadecanoyl <=> H+ + ocdca + Glycerophosphoglycerol | cytosol | 3.1.1.5 | TERRO_RS02475 | -
Lysophospholipase L1 (2-acylglycerophosphoglycerol, n-C14:1) (periplasm) | H2O + 1-Acyl-sn-glycero-3-phosphoglycerol tetradec-7-enoyl <=> H+ + Glycerophosphoglycerol + tetradecenoate | cytosol | 3.1.1.5 | TERRO_RS02475 | -
Lysophospholipase L2 (2-acylglycerophosphoglycerol, n-C14:0) | H2O + 2-Acyl-sn-glycero-3-phosphoglycerol tetradecanoyl <=> H+ + Glycerophosphoglycerol + Myristic acid | cytosol | 3.1.1.5 | TERRO_RS02475 | -
Lysophospholipase L2 (2-acylglycerophosphoglycerol, n-C18:1) | H2O + 2-Acyl-sn-glycero-3-phosphoglycerol octadec-11-enoyl <=> H+ + Glycerophosphoglycerol + octadecenoate | cytosol | 3.1.1.5 | TERRO_RS02475 | -
Lysophospholipase L1 (2-acylglycerophosphoglycerol, n-C12:0) (periplasm) | H2O + 1-Acyl-sn-glycero-3-phosphoglycerol dodecanoyl <=> H+ + ddca + Glycerophosphoglycerol | cytosol | 3.1.1.5 | TERRO_RS02475 | -
Lysophospholipase L1 (2-acylglycerophosphoglycerol, n-C14:0) (periplasm) | H2O + 1-Acyl-sn-glycero-3-phosphoglycerol tetradecanoyl <=> H+ + Glycerophosphoglycerol + Myristic acid | cytosol | 3.1.1.5 | TERRO_RS02475 | -
Lysophospholipase L1 (2-acylglycerophosphoglycerol, n-C18:1) (periplasm) | H2O + 1-Acyl-sn-glycero-3-phosphoglycerol octadec-11-enoyl <=> H+ + Glycerophosphoglycerol + octadecenoate | cytosol | 3.1.1.5 | TERRO_RS02475 | -
Lysophospholipase L2 (2-acylglycerophosphoglycerol, n-C16:1) | H2O + 2-Acyl-sn-glycero-3-phosphoglycerol hexadec-9-enoyl <=> H+ + Glycerophosphoglycerol + hexadecenoate | cytosol | 3.1.1.5 | TERRO_RS02475 | -
Lysophospholipase L2 (2-acylglycerophosphoethanolamine, n-C16:1) | H2O + 2-Acyl-sn-glycero-3-phosphoethanolamine hexadec-9-enoyl <=> H+ + Glycerophosphoethanolamine + hexadecenoate | cytosol | 3.1.1.5 | TERRO_RS02475 | -
Lysophospholipase L1 (2-acylglycerophosphoethanolamine, n-C14:1) (periplasm) | H2O + 1-Acyl-sn-glycero-3-phosphoethanolamine tetradec-7-enoyl <=> H+ + Glycerophosphoethanolamine + tetradecenoate | cytosol | 3.1.1.5 | TERRO_RS02475 | -
1-tetradec-7-enoyl-sn-glycerol 3-phosphate O-acyltransferase (n-C14:1) | H+ + Tetradecenoyl-ACP + 1-tetradec-7-enoyl-sn-glycerol 3-phosphate => ACP + 1,2-ditetradec-7-enoyl-sn-glycerol 3-phosphate | cytosol | 2.3.1.51 | TERRO_RS18530 and TERRO_RS22385 and TERRO_RS21515 | -
CDP-diacylglycerol synthetase (n-C14:1) | CTP + 1,2-ditetradec-7-enoyl-sn-glycerol 3-phosphate <=> PPi + H+ + CDP-1,2-ditetradec-7-enoylglycerol | cytosol | 2.7.7.41 | TERRO_RS04540 | -
Phosphatidylserine syntase (n-C14:1) | L-Serine + CDP-1,2-ditetradec-7-enoylglycerol => CMP + 2 H+ + phosphatidylserine ditetradec-7-enoyl | cytosol | 2.7.8.8 | TERRO_RS16775 | -
Phosphatidylserine decarboxylase (n-C14:1) | 2 H+ + phosphatidylserine ditetradec-7-enoyl <=> CO2 + phosphatidylethanolamine ditetradec-7-enoyl | cytosol | 4.1.1.65 | TERRO_RS16770 | -
1-octadecanoyl-sn-glycerol 3-phosphate O-acyltransferase (n-C18:0) | 2 H+ + Octadecanoyl-ACP + 1-octadecanoyl-sn-glycerol 3-phosphate => ACP + 1,2-dioctadecanoyl-sn-glycerol 3-phosphate | cytosol | 2.3.1.51 | TERRO_RS22385 and TERRO_RS18530 and TERRO_RS21515 | -
CDP-diacylglycerol synthetase (n-C18:0) | CTP + 1,2-dioctadecanoyl-sn-glycerol 3-phosphate <=> PPi + H+ + CDP-1,2-dioctadecanoylglycerol | cytosol | 2.7.7.41 | TERRO_RS04540 | -
Phosphatidylserine syntase (n-C18:0) | L-Serine + CDP-1,2-dioctadecanoylglycerol => CMP + 2 H+ + phosphatidylserine dioctadecanoyl | cytosol | 2.7.8.8 | TERRO_RS16775 | -
Phosphatidylserine decarboxylase (n-C18:0) | 2 H+ + phosphatidylserine dioctadecanoyl <=> CO2 + phosphatidylethanolamine dioctadecanoyl | cytosol | 4.1.1.65 | TERRO_RS16770 | -
sn-Glycero-3-phosphocholine glycerophosphohydrolase | H2O + Glycerophosphocholine => H+ + Glycerol-3-phosphate + Choline | cytosol | 3.1.4.2, 3.1.4.46 | TERRO_RS18340 and TERRO_RS01590 | -
Lysophospholipase L2 (2-acylglycerophosphoglycerol, n-C14:1) | H2O + 2-Acyl-sn-glycero-3-phosphoglycerol tetradec-7-enoyl => H+ + Glycerophosphoglycerol + tetradecenoate | cytosol | 3.1.1.5 | TERRO_RS02475 | -
Lysophospholipase L2 (2-acylglycerophosphoethanolamine, n-C14:1) | H2O + 2-Acyl-sn-glycero-3-phosphoethanolamine tetradec-7-enoyl => H+ + Glycerophosphoethanolamine + tetradecenoate | cytosol | 3.1.1.5 | TERRO_RS02475 | -
Lysophospholipase L1 (2-acylglycerophosphoethanolamine, n-C18:0) (periplasm) | H2O + H+ + L-2-Lysophosphatidylethanolamine => Glycerophosphoethanolamine + ocdca | cytosol | 3.1.1.5 | TERRO_RS02475 | -
Lysophospholipase L2 (2-acylglycerophosphotidate, n-C14:1) | H2O + 2-tetradec-7-enoyl-sn-glycerol 3-phosphate => 2 H+ + Glycerol-3-phosphate + tetradecenoate | cytosol | 3.1.1.5 | TERRO_RS02475 | -

Genes: TERRO_RS02475, TERRO_RS22385, TERRO_RS18530, TERRO_RS21515, TERRO_RS06320, TERRO_RS06325, TERRO_RS04540, TERRO_RS16775, TERRO_RS18340, TERRO_RS01590, TERRO_RS16770, TERRO_RS04650, TERRO_RS04630, TERRO_RS04635, TERRO_RS20035, TERRO_RS20440, TERRO_RS13680, TERRO_RS00125, TERRO_RS00345

Subsystem: Glycerophospholipid metabolism